Lipopolysaccharide biosynthesis in an organism or community that the file does not name
Subsystem of model_thermofilum_v4 (SophiaSantos/DesignOptimizationMicrobialCommunities), a genome-scale metabolic model of an organism or community that the file does not name. It holds 4 reactions.

1. Sedoheptulose 7-phosphate <=> D-glycero-alpha-D-manno-Heptose 7-phosphate (R09769__cytop), EC 5.3.1.28
   Sedoheptulose 7-phosphate <=> D-glycero-alpha-D-manno-Heptose 7-phosphate  (cytoplasmic)

2. D-glycero-alpha-D-manno-Heptose 7-phosphate + ATP <=> D-glycero-alpha-D-manno-Heptose 1,7-bisphosphate + ADP (R09770__cytop), EC 2.7.1.168
   ATP + D-glycero-alpha-D-manno-Heptose 7-phosphate <=> ADP + D-glycero-alpha-D-manno-Heptose 1,7-bisphosphate  (cytoplasmic)

3. D-glycero-alpha-D-manno-Heptose 1,7-bisphosphate + H2O <=> D-glycero-alpha-D-manno-Heptose 1-phosphate + Orthophosphate (R09771__cytop), EC 3.1.3.83
   H2O + D-glycero-alpha-D-manno-Heptose 1,7-bisphosphate <=> D-glycero-alpha-D-manno-Heptose 1-phosphate + Orthophosphate  (cytoplasmic)

4. D-glycero-alpha-D-manno-Heptose 1-phosphate + GTP <=> GDP-D-glycero-alpha-D-manno-heptose + Diphosphate (R09772__cytop), EC 2.7.7.71
   D-glycero-alpha-D-manno-Heptose 1-phosphate + GTP <=> Diphosphate + GDP-D-glycero-alpha-D-manno-heptose  (cytoplasmic)